blankName (saracardoso/Metabolic_Models), a genome-scale metabolic model of Homo sapiens: subsystems with one or two reactions

1. MAR02288, EC 1.14.19.1
   H+ + heptadecanoyl-CoA + NADPH + O2 -> (10Z)-heptadecenoyl-CoA + 2 H2O + NADP+  (cytosol)
   Genes: SCD or SCD5 Closed in the default model.
2. MAR02289, EC 1.14.19.1
   H+ + heptadecanoyl-CoA + NADPH + O2 -> 9-heptadecenoyl-CoA + 2 H2O + NADP+  (cytosol)
   Genes: SCD or SCD5
Subsystem: Fatty acid desaturation (odd-chain)

1. MAR06397, EC 1.8.1.4
   H+ + lipoic acid + NADH <-> dihydrolipoate + NAD+  (cytosol)
   Genes: DLD
Subsystem: Lipoic acid metabolism

1. MAR03056
   10 CoA + 10 H2O + 10 NAD+ + 10 O2 + tricosanoyl-CoA -> 10 acetyl-CoA + 10 H+ + 10 H2O2 + 10 NADH + propanoyl-CoA  (peroxisome)
   Evidence: PMID 16756494 Closed in the default model.
Subsystem: Beta oxidation of odd-chain fatty acids (peroxisomal)

1. Carbon-Dioxide:Ammonia Ligase (ADP-Forming, Carbamate-Phosphorylating), EC 6.3.4.16
   2 ATP + CO2 + H2O + NH4+ -> 2 ADP + carbamoyl-phosphate + 3 H+ + Pi  (mitochondria)
   Genes: CPS1
   Evidence: PMID 15897806, 175068, 2893372, 3886433, 4347313, 7248316 Closed in the default model.
2. RE0691C
   4-aminobutanal <-> 1-pyrroline + H2O  (cytosol)
   Evidence: PMID 10047787, 7040832
Subsystem: Urea cycle

1. RE2898C, EC 1.1.1.188
   monodehydroascorbate -> dehydroascorbic acid + H+  (cytosol)
   Evidence: PMID 11160563
Subsystem: Vitamin C metabolism

1. FAD Diphosphatase
   FAD + H2O -> AMP + 2 H+ + FMN  (extracellular)
   Genes: ENPP1
Subsystem: Vitamin B2 metabolism

1. Lysosomal Acid Phosphorylase (CoA)
   H2O + CoA -> Pi + dephospho-CoA  (extracellular) Closed in the default model.
Subsystem: CoA catabolism

1. Benzoyl Coenzyme A Formation
   ATP + CoA + benzoate -> AMP + PPi + Benzoyl Coenzyme A  (mitochondria)
   Evidence: PMID 20849615, 23342949
2. Hippurate (Benzoylglycinate) Formation
   glycine + Benzoyl Coenzyme A -> CoA + H+ + hippurate  (mitochondria)
   Evidence: PMID 20849615, 23342949
Subsystem: Hippurate metabolism